A KEGG organism pathway
Organism: Yersinia enterocolitica WA (Prokaryotes > Bacteria > Enterobacteria > Yersinia)
Projected from a reference pathway through KEGG orthologs, so not all of it need apply to this organism.

Reactions:
* L-Methionine => S-Adenosyl-L-methionine. Orthophosphate + Diphosphate + S-Adenosyl-L-methionine <=> ATP + L-Methionine + H2O (R00177, EC 2.5.1.6). Catalysed by S-adenosylmethionine synthetase: metK (CH47_132).
* 3-Dehydroshikimate => 3,5-Dehydroshikimate. 3-Dehydroshikimate + NADP+ <=> 3,5-Dehydroshikimate + NADPH + H+ (R12885, EC 1.1.1.25). Catalysed by shikimate dehydrogenase: CH47_1097, aroE (CH47_3848).

Compounds on the reference map, across all species:
S-Adenosyl-L-methionine; Acetyl-CoA; Oxaloacetate; L-Aspartate; L-Methionine; Phosphoenolpyruvate; L-Tryptophan; L-Phenylalanine; L-Tyrosine; Malonyl-CoA; Anthranilate; Agmatine; p-Coumaroyl-CoA; Chorismate; Prephenate; Caffeoyl-CoA; Geranylgeranyl diphosphate; Feruloyl-CoA; trans-Cinnamate; trans,trans-Farnesyl diphosphate; Indole; Shikimate; Coniferyl alcohol; Squalene; Bergaptol; Xanthotoxol; (S)-2,3-Epoxysqualene; 1-O-Galloyl-beta-D-glucose; 3-(2-Hydroxyphenyl)propanoate; Gallate; Scopolin; Bergapten; Scopoletin; trans-2-Hydroxycinnamate; Xanthotoxin; Isopimpinellin; Dihydrocoumarin; 3-Dehydroshikimate; 5-Hydroxyxanthotoxin; Indoleglycerol phosphate; p-Coumaroylagmatine; Pentagalloylglucose; DIMBOA-glucoside; trans-beta-D-Glucosyl-2-hydroxycinnamate; Nicotianamine; (+)-Pinoresinol; cis-2-Hydroxycinnamate; cis-beta-D-Glucosyl-2-hydroxycinnamate; Coumarin; Zeaxanthin; Dronabinol; Cannabidiol; Gramine; Hordatine A; Hordatine B; Crocetin; Crocin; beta-Amyrin; Echinocystic acid; Ginsenoside Rg1; Quillaic acid; Angelicin; Esculetin; Fraxetin; Marmesin; Psoralen; Scoparone; Umbelliferone; Deoxypodophyllotoxin; Dihydroanhydropodorhizol; Lariciresinol; Matairesinol; Cannabidiolic acid; Podophyllotoxin; 3-Hydroxyindolin-2-one; Indolin-2-one; 2'-Deoxymugineic acid; 3''-Deamino-3''-oxonicotianamine; Mugineic acid; 3-Epihydroxymugineic acid; 3-Epihydroxy-2'-deoxymugineic acid; HBOA; DIBOA; DIBOA-glucoside; Picrocrocin; Safranal; Oleanolic acid; trans-Crocetin (beta-D-glucosyl) (beta-D-gentibiosyl) ester; TRIBOA-glucoside; Isoscopoletin; Osthenol; Demethylsuberosin; Secoisolariciresinol; Feruloylagmatine; (+)-Columbianetin; Crocetin dialdehyde; (3S)-3-Hydroxycyclocitral; Dammarenediol-II; beta-D-Glucosyl crocetin; Bis(beta-D-glucosyl) crocetin; beta-D-Gentiobiosyl crocetin; Cannabigerolate; 3,5,7-Trioxododecanoyl-CoA; 2,4-Dihydroxy-6-pentylbenzoate; (-)-Lariciresinol; (-)-Pinoresinol; (+)-Secoisolariciresinol; Ginsenoside Rb1; Protopanaxadiol; Protopanaxatriol; Ginsenoside Rd; Ginsenoside Rg3; Ginsenoside F2; Ginsenoside F1; beta-Citraurin; Bursehernin; (-)-5'-Demethylyatein; Pluviatolide; 6-Hydroxyferuloyl-CoA; 3-(Aminomethyl)indole; (1H-Indol-3-yl)-N-methylmethanamine; Delta9-Tetrahydrocannabinolate; Sideretin; 2,4-Dihydroxycinnamoyl-CoA; Ginsenoside C-K; (20S)-Ginsenoside Rh2; Ginsenoside Rh1; Bergamottin; Epoxybergamottin; 6',7'-Dihydroxybergamottin; 3,5-Dehydroshikimate; 5,8-Dihydroxypsoralen; 8-Hydroxybergapten; 6,7,8-Trihydroxycoumarin; Quillaic acid 3-O-beta-D-glucuronide; Quillaic acid 3-O-beta-D-galactosyl-1,2-beta-D-glucuronide; Quillaic acid 3-O-beta-D-xylosyl-1,3-(beta-D-galactosyl-1,2)-beta-D-glucuronide; Quillaic acid 3-O-alpha-L-rhamnosyl-1,3-(beta-D-galactosyl-1,2)-beta-D-glucuronide; Quillaic acid 3-O-beta-D-xylosyl-1,3-(beta-D-galactosyl-1,2)-beta-D-glucuronide-28-O-beta-D-fucoside; Quillaic acid 3-O-alpha-L-rhamnosyl-1,3-(beta-D-galactosyl-1,2)-beta-D-glucuronide-28-O-beta-D-fucoside; Quillaic acid 3-O-beta-D-xylosyl-1,3-(beta-D-galactosyl-1,2)-beta-D-glucuronide-28-O-alpha-L-rhamnosyl-1,2-beta-D-fucoside; Quillaic acid 3-O-alpha-L-rhamnosyl-1,3-(beta-D-galactosyl-1,2)-beta-D-glucuronide-28-O-alpha-L-rhamnosyl-1,2-beta-D-fucoside; Quillaic acid 3-O-beta-D-xylosyl-1,3-(beta-D-galactosyl-1,2)-beta-D-glucuronide-28-O-beta-D-xylosyl-1,4-alpha-L-rhamnosyl-1,2-beta-D-fucoside; Quillaic acid 3-O-alpha-L-rhamnosyl-1,3-(beta-D-galactosyl-1,2)-beta-D-glucuronide-28-O-beta-D-xylosyl-1,4-alpha-L-rhamnosyl-1,2-beta-D-fucoside; Quillaic acid 3-O-beta-D-xylosyl-1,3-(beta-D-galactosyl-1,2)-beta-D-glucuronide-28-O-beta-D-xylosyl-1,3-beta-D-xylosyl-1,4-alpha-L-rhamnosyl-1,2-beta-D-fucoside; Quillaic acid 3-O-alpha-L-rhamnosyl-1,3-(beta-D-galactosyl-1,2)-beta-D-glucuronide-28-O-beta-D-xylosyl-1,3-beta-D-xylosyl-1,4-alpha-L-rhamnosyl-1,2-beta-D-fucoside; Quillaic acid 3-O-beta-D-xylosyl-1,3-(beta-D-galactosyl-1,2)-beta-D-glucuronide-28-O-beta-D-apiosyl-1,3-beta-D-xylosyl-1,4-alpha-L-rhamnosyl-1,2-beta-D-fucoside; Quillaic acid 3-O-alpha-L-rhamnosyl-1,3-(beta-D-galactosyl-1,2)-beta-D-glucuronide-28-O-beta-D-apiosyl-1,3-beta-D-xylosyl-1,4-alpha-L-rhamnosyl-1,2-beta-D-fucoside; Quillaic acid 3-O-beta-D-xylosyl-1,3-(beta-D-galactosyl-1,2)-beta-D-glucuronide 28-O-beta-D-apiosyl-1,3-beta-D-xylosyl-1,4-(beta-D-glucosyl-1,3)-alpha-L-rhamnosyl-1,2-(alpha-L-rhamnosyl-1,3)-4-O-acetyl-beta-D-fucoside

This pathway is Biosynthesis of various plant secondary metabolites - Yersinia enterocolitica WA.
KEGG pathway yew00999
Class: Metabolism > Biosynthesis of other secondary metabolites

Related pathways:
* Glycolysis / Gluconeogenesis; Citrate cycle (TCA cycle); Cysteine and methionine metabolism; Phenylalanine, tyrosine and tryptophan biosynthesis; Terpenoid backbone biosynthesis
